AGORA2 Mycobacterium avium subsp paratuberculosis S397: Glyoxylate and dicarboxylate metabolism
Organism: Mycobacterium avium subsp paratuberculosis S397
14 reactions and 43 genes.
Reactions are grouped by the subsystem they have in other AGORA2 strains.

reaction | equation | compartment | EC | gene rule | PMID
2H3OGL: 2-Hydroxy-3-oxoadipate glyoxylate-lyase (carboxylating) | 2-Hydroxy-3-oxoadipate + CO2 <-> 2-Oxoglutarate + glyoxylate + H+ | cytoplasm | - | MAPS_RS07640 or WP_003873632.1 | -
GLXO1: Glyoxylate Oxidase | glyoxylate + H2O + NAD+ -> 2 H+ + NADH + oxalate(2-) | cytoplasm | - | WP_003874259.1 or WP_003875122.1 or MAPS_RS04340 or WP_016705823.1 or WP_003875426.1 or WP_003875492.1 or MAPS_RS17810 or WP_003875763.1 or WP_010948959.1 or MAPS_RS05030 or WP_003874510.1 or MAPS_RS08180 or MAPS_RS15435 or WP_003874073.1 or WP_003872457.1 or MAPS_RS09665 or MAPS_RS01795 or MAPS_RS16175 or MAPS_RS10270 or WP_003873756.1 or WP_003873111.1 or MAPS_RS10535 | -
GLXOR: Glyoxylate:NADP+ oxidoreductase (CoA-oxalylating) | CoA + glyoxylate + NADP+ <-> NADPH + oxalyl-CoA | cytoplasm | - | WP_003874056.1 | -
GLXS: Glyoxylate synthase, reversible | CoA + H+ + L-malate <-> Acetyl-CoA + glyoxylate + H2O | cytoplasm | 2.3.3.9 | 1010838.3.4321_45.peg | -
FDH: Formate Dehydrogenase | Formate + NAD+ -> CO2 + NADH | cytoplasm | 1.2.1.2 | MAPS_RS06150 or MAPS_RS06145 or MAPS_RS06140 or MAPS_RS09585 or MAPS_RS14455 | -
GCALDL: Glycoaldehyde:CO2 ligase | CO2 + glycolaldehyde -> H+ + 3-hydroxypyruvate | cytoplasm | 4.1.1.40 | WP_003876001.1 or MAPS_RS15440 or WP_003872991.1 or MAPS_RS04405 or WP_003875766.1 | -
PGLYCP: Phosphoglycolate Phosphatase | 2-phosphonatoglycolate(3-) + H2O -> glycolate + phosphate | cytoplasm | 3.1.3.18 | MAPS_RS01285 | -
GLYCTO1: Glycolate oxidase | glycolate + O2 -> glyoxylate + Hydrogen peroxide | cytoplasm | 1.1.3.15 | unknown gene and MAPS_RS16840 | -
GLYCTO2: Glycolate oxidase | glycolate + Ubiquinone-8 -> glyoxylate + Ubiquinol-8 | cytoplasm | 1.1.3.15 | unknown genes and MAPS_RS16840 | -
GLYCTO3: Glycolate oxidase | glycolate + Menaquinone 8 -> glyoxylate + Menaquinol 8 | cytoplasm | 1.1.3.15 | unknown gene and MAPS_RS16840 and unknown gene | -
GLYCTO4: Glycolate oxidase | 2-Demethylmenaquinone 8 + glycolate -> 2-Demethylmenaquinol 8 + glyoxylate | cytoplasm | 1.1.3.15 | unknown genes and MAPS_RS16840 | -
TESH: trans-2,3-Epoxysuccinate hydrolase | trans-2,3-Epoxysuccinate + H2O <-> meso-Tartrate | cytoplasm | - | WP_003875205.1 or WP_003876569.1 or MAPS_RS15060 | -
TRSAR: tartronate semialdehyde reductase irreversible | 2-Hydroxy-3-oxopropanoate + H+ + NADH -> D-glycerate + NAD+ | cytoplasm | - | MAPS_RS04410 or MAPS_RS04475 or MAPS_RS04475 or MAPS_RS04410 | -
TRSARry: tartronate semialdehyde reductase, NADP | 2-Hydroxy-3-oxopropanoate + H+ + NADPH <-> D-glycerate + NADP+ | cytoplasm | 1.1.1.60 | MAPS_RS04475 or MAPS_RS04410 or MAPS_RS04475 or MAPS_RS04410 | -

Genes: MAPS_RS07640, WP_003873632.1, MAPS_RS06150, MAPS_RS06145, MAPS_RS06140, MAPS_RS09585, MAPS_RS14455, WP_003876001.1, MAPS_RS15440, WP_003872991.1, MAPS_RS04405, WP_003875766.1, WP_003874259.1, WP_003875122.1, MAPS_RS04340, WP_016705823.1, WP_003875426.1, WP_003875492.1, MAPS_RS17810, WP_003875763.1, WP_010948959.1, MAPS_RS05030, WP_003874510.1, MAPS_RS08180, MAPS_RS15435, WP_003874073.1, WP_003872457.1, MAPS_RS09665, MAPS_RS01795, MAPS_RS16175, MAPS_RS10270, WP_003873756.1, WP_003873111.1, MAPS_RS10535, WP_003874056.1, 1010838.3.4321_45.peg, MAPS_RS16840, MAPS_RS01285, WP_003875205.1, WP_003876569.1, MAPS_RS15060, MAPS_RS04410, MAPS_RS04475